Fatty acid elongation in Staphylococcus aureus (strain MSSA476)
Subsystem of Path2Models BMID000000141228, a genome-scale metabolic model of Staphylococcus aureus (strain MSSA476). It holds 13 reactions and 5 genes.
The model assigns no subsystems; reactions are grouped by the KEGG pathway of their KEGG reaction, so a group may be only a fragment of its pathway. Arrows are two-way because the pipeline did not curate directions.

1. butanoyl-CoA:acetyl-CoA C-butanoyltransferase (MNXR343_i), EC 2.3.1.155, 2.3.1.16, 2.3.1.9
   CoA + 3-oxohexanoyl-CoA ⇌ acetyl-CoA(4-) + butanoyl-CoA  (intracellular)
   Genes: SAS0330 or SAS0534 or SAS0207

2. Hexanoyl-CoA:acetyl-CoA C-acyltransferase (MNXR344_i), EC 2.3.1.155, 2.3.1.16, 2.3.1.9
   CoA + 3-oxooctanoyl-CoA ⇌ acetyl-CoA(4-) + hexanoyl-CoA  (intracellular)
   Genes: SAS0207

3. Octanoyl-CoA:acetyl-CoA C-acyltransferase (MNXR345_i), EC 2.3.1.155, 2.3.1.16, 2.3.1.9
   CoA + 3-oxodecanoyl-CoA ⇌ acetyl-CoA(4-) + octanoyl-CoA(4-)  (intracellular)
   Genes: SAS0207

4. Decanoyl-CoA:acetyl-CoA C-acyltransferase (MNXR346_i), EC 2.3.1.155, 2.3.1.16, 2.3.1.9
   CoA + 3-oxolauroyl-CoA ⇌ acetyl-CoA(4-) + decanoyl-CoA  (intracellular)
   Genes: SAS0207

5. Lauroyl-CoA:acetyl-CoA C-acyltransferase (MNXR347_i), EC 2.3.1.155, 2.3.1.16, 2.3.1.9
   CoA + 3-oxotetradecanoyl-CoA ⇌ acetyl-CoA(4-) + lauroyl-CoA(4-)  (intracellular)
   Genes: SAS0207

6. myristoyl-CoA:acetylCoA C-myristoyltransferase (MNXR348_i), EC 2.3.1.155, 2.3.1.16, 2.3.1.9
   CoA + 3-oxopalmitoyl-CoA(4-) ⇌ acetyl-CoA(4-) + myristoyl-CoA(4-)  (intracellular)
   Genes: SAS0207

7. (S)-hydroxyhexanoyl-CoA:NAD+ oxidoreductase (MNXR2901_i), EC 1.1.1.211, 1.1.1.35
   H(+) + NADH(2-) + 3-oxohexanoyl-CoA ⇌ (S)-3-hydroxyhexanoyl-CoA + NAD(+)  (intracellular)
   Genes: SAS0208

8. (S)-hydroxyoctanoyl-CoA:NAD+ oxidoreductase (MNXR2902_i), EC 1.1.1.211, 1.1.1.35
   H(+) + NADH(2-) + 3-oxooctanoyl-CoA ⇌ (S)-3-hydroxyoctanoyl-CoA + NAD(+)  (intracellular)
   Genes: SAS0208

9. (S)-hydroxydecanoyl-CoA:NAD+ oxidoreductase (MNXR2903_i), EC 1.1.1.211, 1.1.1.35
   H(+) + NADH(2-) + 3-oxodecanoyl-CoA ⇌ (S)-3-hydroxydecanoyl-CoA + NAD(+)  (intracellular)
   Genes: SAS0208

10. (S)-3-hydroxydodecanoyl-CoA:NAD+ oxidoreductase (MNXR2904_i), EC 1.1.1.211, 1.1.1.35
   H(+) + NADH(2-) + 3-oxolauroyl-CoA ⇌ (S)-3-hydroxylauroyl-CoA + NAD(+)  (intracellular)
   Genes: SAS0208

11. (S)-3-Hydroxytetradecanoyl-CoA:NAD+ oxidoreductase (MNXR2905_i), EC 1.1.1.211, 1.1.1.35
   H(+) + NADH(2-) + 3-oxotetradecanoyl-CoA ⇌ (S)-3-hydroxytetradecanoyl-CoA + NAD(+)  (intracellular)
   Genes: SAS0208

12. (S)-3-Hydroxyhexadecanoyl-CoA:NAD+ oxidoreductase (MNXR2906_i), EC 1.1.1.211, 1.1.1.35
   H(+) + NADH(2-) + 3-oxopalmitoyl-CoA(4-) ⇌ NAD(+) + (S)-3-hydroxypalmitoyl-CoA  (intracellular)
   Genes: SAS0208

13. Palmitoyl-CoA hydrolase (MNXR1988_i), EC 3.1.2.2, 3.1.2.22
   H2O + palmitoyl-CoA ⇌ H(+) + palmitate + CoA  (intracellular)
   Genes: SAS0210